Pyrimidine catabolism in Bacillus cereus HD73
Subsystem of AGORA2 Bacillus cereus HD73, a genome-scale metabolic model of Bacillus cereus HD73, version 2.01. It holds 21 reactions and 29 genes.

reaction | equation | compartment | EC | gene rule | PMID
2DOHMC5DPT: ATP:2-deoxy-5-hydroxymethylcytidine-5-diphosphate phosphotransferase | 2-Deoxy-5-hydroxymethylcytidine-5-diphosphate + ATP <=> 2-Deoxy-5-hydroxymethylcytidine-5-triphosphate + ADP | cytosol | - | WP_000415883.1 | -
CSND: Cytosine Deaminase | cytosine + Water + proton => Ammonium + uracil | cytosol | 3.5.4.1 | IG1_RS02090 | -
PYNP2r: Pyrimidine-Nucleoside Phosphorylase (Uracil) | hydrogenphosphate + Uridine <=> alpha-D-Ribose 1-phosphate + uracil | cytosol | 2.4.2.2, 2.4.2.3 | WP_001243066.1 or IG1_RS04155 or IG1_RS10490 or WP_001983022.1 | -
PYNP1r: pyrimidine nucleoside phosphorylase cytosine | cytosine + alpha-D-Ribose 1-phosphate <=> Cytidine + hydrogenphosphate | cytosol | 2.4.2.2 | IG1_RS04155 or IG1_RS10490 or WP_001243066.1 or WP_001983022.1 | -
CYTD: Cytidine Deaminase | Cytidine + Water + proton => Ammonium + Uridine | cytosol | 3.5.4.5 | (WP_001086282.1 or IG1_RS10485 or IG1_RS03050 or WP_000516778.1) or IG1_RS03655 | -
DCTPAH: dCTP aminohydrolase (dUMP-forming) | dCTP + 2 Water => dUMP + Ammonium + Diphosphate | cytosol | - | IG1_RS03050 or WP_000516778.1 or IG1_RS10485 or WP_001086282.1 | -
NTD1: 5-Nucleotidase (dUMP) | dUMP + Water => Deoxyuridine + hydrogenphosphate | cytosol | 3.1.3.5, 3.1.3.89 | IG1_RS04080 or IG1_RS18970 | -
DHORDnad: NAD dependent dihydoorotic acid dehydrogenase | (S)-dihydroorotate + Nicotinamide adenine dinucleotide => proton + Nicotinamide adenine dinucleotide - reduced + Orotate | cytosol | - | 1053200.3.1019_10.peg or 1053200.3.1020_11.peg | -
DHPM1: Dihydropyrimidinase (5, 6-Dihydrouracil) | 5,6-dihydrouracil + Water => N-carbamoyl-beta-alaninate + proton | cytosol | 3.5.2.2 | IG1_RS17150 or IG1_RS18675 or IG1_RS07595 | -
DUTPDP: DUTP Diphosphatase | dUTP + Water => dUMP + proton + Diphosphate | cytosol | 3.6.1.-, 3.6.1.23, 3.6.1.9 | IG1_RS09450 or IG1_RS16710 or WP_001110120.1 or IG1_RS12685 or WP_000796265.1 or WP_001279960.1 or IG1_RS29860 | -
MCSNAH1r: 5-Methylcytosine aminohydrolase | 5-Methylcytosine + Water + proton => Ammonium + Thymine | cytosol | 3.5.4.1 | IG1_RS02090 | -
r0330: 5, 6-Dihydrothymine:NAD+ Oxidoreductase | proton + Nicotinamide adenine dinucleotide - reduced + Thymine => 5,6-dihydrothymine + Nicotinamide adenine dinucleotide | cytosol | 1.3.1.1 | WP_001228131.1 or IG1_RS19855 | -
DHPM2: Dihydropyrimidinase (Dihydrothymine) | 5,6-dihydrothymine + Water => 3-Ureidoisobutyrate + proton | cytosol | 3.5.2.2 | IG1_RS18675 or IG1_RS07595 or IG1_RS17150 | -
NTD2: 5-Nucleotidase (UMP) | Water + UMP => hydrogenphosphate + Uridine | cytosol | 3.1.3.5 | IG1_RS18970 or IG1_RS04080 | -
NTD4: 5-Nucleotidase (CMP) | CMP + Water => Cytidine + hydrogenphosphate | cytosol | 3.1.3.5, 3.1.3.91 | IG1_RS04080 or IG1_RS18970 | -
NTD5: 5-Nucleotidase (dTMP) | dTMP + Water => hydrogenphosphate + Thymidine | cytosol | 3.1.3.35, 3.1.3.5, 3.1.3.89 | IG1_RS18970 or IG1_RS04080 | -
r0236: 5, 6-Dihydrouracil:NAD+ Oxidoreductase | 5,6-dihydrouracil + Nicotinamide adenine dinucleotide => proton + Nicotinamide adenine dinucleotide - reduced + uracil | cytosol | 1.3.1.1 | WP_001228131.1 or IG1_RS19855 | -
DCMPDAi: dCMP deaminase irreversible | dCMP + Water + proton => dUMP + Ammonium | cytosol | - | IG1_RS02915 | -
DCYTD: Deoxycytidine Deaminase | Deoxycytidine + Water + proton => Deoxyuridine + Ammonium | cytosol | 3.5.4.5 | (IG1_RS03050 or WP_000516778.1 or IG1_RS10485 or WP_001086282.1) or IG1_RS03655 | -
NTD3: 5-Nucleotidase (dCMP) | dCMP + Water => Deoxycytidine + hydrogenphosphate | cytosol | 3.1.3.5, 3.1.3.89 | IG1_RS04080 or IG1_RS18970 | -
r0377: ATP:Deoxycitidine 5-Phosphotransferase | ATP + Deoxycytidine => ADP + dCMP + proton | cytosol | 2.7.1.74 | WP_001053588.1 | -